Lactobacillus rhamnosus strain 769_LRHA (Tjmoutinho/Lactobacillus): genome-scale metabolic model of Lacticaseibacillus rhamnosus
File 47715.111.xml in the GitHub repository Tjmoutinho/Lactobacillus.

The model has 1117 reactions, 1166 metabolites and 617 genes. Metabolites by compartment: cytosol 1061, extracellular 105.
The model file names no subsystems; reactions are grouped by the subsystem or pathway that their identifiers have in BiGG, VMH, KEGG or MetaCyc, so a group may be only a fragment of its pathway.

Subsystems (reactions, genes):
- Reactions with no subsystem: 297, 223
- Transport: 111, 109
- Exchange and demand reactions: 106, 0
- Purine metabolism: 52, 39
- Pyrimidine metabolism: 45, 38
- Glycolysis / Gluconeogenesis: 23, 34
- Glycine, serine and threonine metabolism: 20, 22
- Pentose phosphate pathway: 18, 25
- Pentose and glucuronate interconversions: 17, 18
- Galactose metabolism: 15, 28
- Histidine metabolism: 15, 15
- Amino sugar and nucleotide sugar metabolism: 15, 17
- Porphyrin and chlorophyll metabolism: 14, 3
- Starch and sucrose metabolism: 12, 17
- Arginine and proline metabolism: 12, 8
- Alanine, aspartate and glutamate metabolism: 12, 13
- Fatty acid biosynthesis: 12, 5
- One carbon pool by folate: 11, 7
- Pantothenate and CoA biosynthesis: 10, 6
- Glycerophospholipid metabolism: 10, 9
- Pyruvate metabolism: 10, 20
- Nicotinate and nicotinamide metabolism: 10, 9
- Terpenoid backbone biosynthesis: 9, 10
- Cysteine and methionine metabolism: 9, 13
- Fructose and mannose metabolism: 9, 17
- Ubiquinone and other terpenoid-quinone biosynthesis: 9, 8
- Lysine biosynthesis: 8, 6
- Propanoate metabolism: 8, 11
- Glyoxylate and dicarboxylate metabolism: 8, 10
- Peptidoglycan biosynthesis: 7, 5
- Thiamine metabolism: 7, 9
- Naphthalene degradation: 7, 3
- Primary bile acid biosynthesis: 6, 2
- Vitamin B6 metabolism: 6, 4
- Phenylalanine, tyrosine and tryptophan biosynthesis: 6, 7
- Fatty acid elongation: 6, 1
- Inositol phosphate metabolism: 6, 6
- Anthocyanin biosynthesis: 6, 1
- Glutathione metabolism: 5, 6
- Streptomycin biosynthesis: 5, 5
- Sphingolipid metabolism: 4, 3
- Methane metabolism: 4, 9
- Atrazine degradation: 4, 2
- Retinol metabolism: 4, 3
- Valine, leucine and isoleucine degradation: 4, 2
- Folate biosynthesis: 4, 2
- Tryptophan metabolism: 4, 3
- Phenylalanine metabolism: 3, 6
- Citrate cycle (TCA cycle): 3, 2
- Glycerolipid metabolism: 3, 5
- Taurine and hypotaurine metabolism: 3, 4
- Geraniol degradation: 3, 1
- Riboflavin metabolism: 3, 2
- Carbon fixation in photosynthetic organisms: 3, 6
- Chloroalkane and chloroalkene degradation: 3, 3
- Drug metabolism - cytochrome P450: 3, 2
- Butanoate metabolism: 3, 3
- D-Glutamine and D-glutamate metabolism: 3, 3
- Limonene and pinene degradation: 2, 1
- glycerol-3-phosphate to cytochrome bo oxidase electron transfer: 2, 1
- beta-Alanine metabolism: 2, 3
- Fatty Acid Degradation: 2, 3
- Steroid biosynthesis: 2, 1
- Arachidonic acid metabolism: 2, 1
- Ether lipid metabolism: 2, 1
- Ascorbate and aldarate metabolism: 2, 3
- Polycyclic aromatic hydrocarbon degradation: 2, 1
- Lysine degradation: 2, 1
- D-Alanine metabolism: 2, 2
- Carotenoid biosynthesis: 2, 2
- Glycosphingolipid biosynthesis - ganglio series: 2, 2
- Benzoate degradation: 2, 2
- long-chain fatty acid activation: 2, 1
- Drug metabolism - other enzymes: 2, 2
- Tyrosine metabolism: 2, 4
- superpathway of chorismate metabolism: 2, 0
- glycine betaine biosynthesis IV (from glycine): 2, 0
- S-adenosyl-L-methionine cycle I: 1, 1
- superpathway of purines degradation in plants: 1, 1
- superpathway of (Kdo)2-lipid A biosynthesis: 1, 1
- (aminomethyl)phosphonate degradation: 1, 1
- Phosphonate and phosphinate metabolism: 1, 1
- 2-deoxy-D-glucose 6-phosphate degradation: 1, 1
- pyruvate fermentation to opines: 1, 1
- fructan biosynthesis: 1, 2
- glycerol degradation I: 1, 2
- citrate lyase activation: 1, 1
- Clavulanic acid biosynthesis: 1, 1
- Aminobenzoate degradation: 1, 1
- Synthesis and degradation of ketone bodies: 1, 1
- Lipoic acid metabolism: 1, 1
- succinoglycan biosynthesis: 1, 1
- Selenocompound metabolism: 1, 2
- Flavone and flavonol biosynthesis: 1, 1
- rubber biosynthesis: 1, 1
- Nitrogen metabolism: 1, 1
- sophoraflavanone G biosynthesis: 1, 1
- glycerol degradation V: 1, 3
- heterolactic fermentation: 1, 2
- ATP biosynthesis: 1, 5
- Lipopolysaccharide biosynthesis: 1, 1
- superpathway of methylglyoxal degradation: 1, 3
- aerobic respiration I (cytochrome c): 1, 1
- dibenzothiophene desulfurization: 1, 3
- lactose degradation II: 1, 1
- Cyanoamino acid metabolism: 1, 1
- ophiobolin F biosynthesis: 1, 3
- Metabolism of xenobiotics by cytochrome P450: 1, 2
- vicianin bioactivation: 1, 3
- L-lysine biosynthesis V: 1, 1
- superpathway of cytosolic glycolysis (plants), pyruvate dehydrogenase and TCA cycle: 1, 1
- Styrene degradation: 1, 1
- C5-Branched dibasic acid metabolism: 1, 1
- sedoheptulose bisphosphate bypass: 1, 2
- pentose phosphate pathway (oxidative branch) I: 1, 1
- 2'-deoxymugineic acid phytosiderophore biosynthesis: 1, 2
- superpathway of pentose and pentitol degradation: 1, 1
- L-isoleucine degradation I: 1, 0
- enterobacterial common antigen biosynthesis: 1, 0
- poly(ribitol phosphate) wall teichoic acid biosynthesis I (B. subtilis): 1, 0
- L-leucine degradation I: 1, 0

Biomass reaction GramPositiveBiomass auto biomass: 41.2914 ATP + 0.00793966 NAD + 0.00793966 NADP + 0.00793966 CoA + 0.00793966 FAD + 0.00793966 Pyridoxal phosphate + 0.00793966 S-Adenosyl-L-methionine + 0.261005 L-Glutamate + 0.00793966 Heme + 0.00793966 Mn2+ + 0.409331 Glycine + 0.00793966 Zn2+ + 0.267561 L-Alanine + 0.0424026 GTP + 0.323695 L-Lysine + 0.148326 L-Aspartate + 0.00793966 GSH + 0.00793966 Sulfate + 0.193398 L-Arginine + 0.0261242 CTP + 0.261005 L-Glutamine + 0.216753 L-Serine + 0.00793966 TPP + 0.00793966 Cu2+ + 0.113498 L-Methionine + 0.0282247 UTP + 0.00793966 Ca2+ + 0.0544956 L-Tryptophan + 0.176189 L-Phenylalanine + 41.257 H+ + 0.11104 L-Tyrosine + 0.056954 L-Cysteine + 0.00793966 Tetrahydrofolate + 0.00793966 Cl- + 0.34746 L-Leucine + 0.014324 dATP + 0.00793966 Putrescine + 0.0819482 L-Histidine + 0.161028 L-Proline + 0.148326 L-Asparagine + 0.00793966 Co2+ + 0.307716 L-Valine + 0.186842 L-Threonine + 0.00793966 Calomide + 0.00793966 10-Formyltetrahydrofolate + 0.00793966 K+ + 0.00793966 Riboflavin + 0.0125503 dGTP + 0.00793966 Mg + 0.00793966 Spermidine + 0.270429 L-Isoleucine + 0.00793966 5-Methyltetrahydrofolate + 0.0125503 dCTP + 0.014324 TTP + 0.00793966 Siroheme + 0.00180606 Bactoprenyl diphosphate + 0.00793966 Fe2+ + 0.00793966 fe3 + 0.00180606 tcam + 0.00793966 ACP + 0.00793966 2-Demethylmenaquinone 8 + 0.00793966 Menaquinone 8 + 0.00858713 phosphatidylethanolamine dioctadecanoyl + 0.00858713 Phosphatidylglycerol dioctadecanoyl + 0.00793966 Ubiquinone-8 + 0.00180606 Peptidoglycan polymer (n subunits) + 0.00180606 glycerol teichoic acid (n=45), linked, unsubstituted + 0.00180606 glycerol teichoic acid (n=45), linked, D-ala substituted + 0.00180606 glycerol teichoic acid (n=45), linked, glucose substituted + 0.00858713 Diisoheptadecanoylphosphatidylethanolamine + 0.00858713 Dianteisoheptadecanoylphosphatidylethanolamine + 0.00858713 Diisoheptadecanoylphosphatidylglycerol + 0.00858713 Dianteisoheptadecanoylphosphatidylglycerol + 0.00180606 Stearoyllipoteichoic acid (n=24), linked, unsubstituted + 0.00180606 Isoheptadecanoyllipoteichoic acid (n=24), linked, unsubstituted + 0.00180606 Anteisoheptadecanoyllipoteichoic acid (n=24), linked, unsubstituted + 0.00180606 Stearoyllipoteichoic acid (n=24), linked, glucose substituted + 0.00180606 Isoheptadecanoyllipoteichoic acid (n=24), linked, glucose substituted + 0.00180606 Anteisoheptadecanoyllipoteichoic acid (n=24), linked, glucose substituted + 0.00180606 Stearoyllipoteichoic acid (n=24), linked, N-acetyl-D-glucosamine + 0.00180606 Isoheptadecanoyllipoteichoic acid (n=24), linked, N-acetyl-D-glucosamine + 0.00180606 Anteisoheptadecanoyllipoteichoic acid (n=24), linked, N-acetyl-D-glucosamine + 0.00180606 Stearoyllipoteichoic acid (n=24), linked, D-alanine substituted + 0.00180606 Isoheptadecanoyllipoteichoic acid (n=24), linked, D-alanine substituted + 0.00180606 Anteisoheptadecanoyllipoteichoic acid (n=24), linked, D-alanine substituted + 0.00858713 Stearoylcardiolipin (B. subtilis) + 0.00858713 Isoheptadecanoylcardiolipin (B. subtilis) + 0.00858713 Anteisoheptadecanoylcardiolipin (B. subtilis) + Protein biosynthesis + DNA replication + RNA transcription => 45.354 H2O + 41.257 ADP + 41.2491 Phosphate + 0.184895 PPi + 0.00793966 Dimethylbenzimidazole + 0.00793966 Cobinamide + Biomass + 0.00793966 apo-ACP + 0.00722423 Peptidoglycan polymer (n-1 subunits)